# Cardiolipin Biosynthesis CL(a-13:0/i-22:0/i-14:0/i-24:0) (SMP0048638, PW049545)

Organism: Homo sapiens
Category: Disease

## Reactions and transport
1. NADH + Dihydroxyacetone phosphate + Hydrogen Ion => NAD + Glycerol 3-phosphate; catalyst: Glycerol-3-phosphate dehydrogenase [NAD(+)], cytoplasmic (GPD1)
2. Anteisotridecanoyl-CoA + Glycerol 3-phosphate => Coenzyme A + LPA(a-13:0/0:0); catalyst: Glycerol-3-phosphate acyltransferase 1, mitochondrial (GPAM)
3. LPA(a-13:0/0:0) + Isodocosanoyl-CoA => Coenzyme A + PA(a-13:0/i-22:0); catalyst: 1-acyl-sn-glycerol-3-phosphate acyltransferase epsilon (AGPAT5)
4. Cytidine triphosphate + PA(a-13:0/i-22:0) => CDP-DG(a-13:0/i-22:0) + Pyrophosphate; catalyst: Phosphatidate cytidylyltransferase 2 (CDS2); EC 2.7.7.41
5. CDP-DG(a-13:0/i-22:0) + Glycerol 3-phosphate => PGP(a-13:0/i-22:0) + Cytidine monophosphate; catalyst: CDP-diacylglycerol--glycerol-3-phosphate 3-phosphatidyltransferase, mitochondrial (PGS1); EC 2.7.8.5
6. PGP(a-13:0/i-22:0) + Water => PG(a-13:0/i-22:0) + Phosphate; catalyst: Phosphatidylglycerophosphatase and protein-tyrosine phosphatase 1 (PTPMT1)
7. PG(a-13:0/i-22:0) + CDP-DG(i-14:0/i-24:0) => Cytidine monophosphate + CL(a-13:0/i-22:0/i-14:0/i-24:0); catalyst: Cardiolipin synthase (CRLS1)

## Linked pathways
Glycolysis via Dihydroxyacetone phosphate

## Proteins
Phosphatidate cytidylyltransferase 2 (CDS2, O95674); Cardiolipin synthase (CRLS1, Q9UJA2); CDP-diacylglycerol--glycerol-3-phosphate 3-phosphatidyltransferase, mitochondrial (PGS1, Q32NB8); Glycerol-3-phosphate acyltransferase 1, mitochondrial (GPAM, Q9HCL2); Glycerol-3-phosphate dehydrogenase [NAD(+)], cytoplasmic (GPD1, P21695); Phosphatidylglycerophosphatase and protein-tyrosine phosphatase 1 (PTPMT1, Q8WUK0); 1-acyl-sn-glycerol-3-phosphate acyltransferase epsilon (AGPAT5, Q9NUQ2)

## Metabolites
Anteisotridecanoyl-CoA; CDP-DG(a-13:0/i-22:0); CDP-DG(i-14:0/i-24:0); CL(a-13:0/i-22:0/i-14:0/i-24:0); Coenzyme A; Cytidine monophosphate; Cytidine triphosphate; Dihydroxyacetone phosphate; Glycerol 3-phosphate; Hydrogen Ion; Isodocosanoyl-CoA; LPA(a-13:0/0:0); NAD; NADH; PA(a-13:0/i-22:0); PG(a-13:0/i-22:0); PGP(a-13:0/i-22:0); Phosphate; Pyrophosphate; Water

## Description
Cardiolipin (CL) is an important component of the inner mitochondrial membrane where it constitutes about 20% of the total lipid composition. It is essential for the optimal function of numerous enzymes that are involved in mitochondrial energy metabolism. (Wikipedia) Cardiolipin biosynthesis occurs mainly in the mitochondria, but there also exists an alternative synthesis route for CDP-diacylglycerol that takes place in the endoplasmic reticulum. This second route may supplement this pathway. All membrane-localized enzymes are coloured dark green in the image. First, dihydroxyacetone phosphate (or glycerone phosphate) from glycolysis is used by the cytosolic enzyme glycerol-3-phosphate dehydrogenase [NAD(+)] to synthesize sn-glycerol 3-phosphate. Second, the mitochondrial outer membrane enzyme glycerol-3-phosphate acyltransferase esterifies an acyl-group to the sn-1 position of sn-glycerol 3-phosphate to form 1-acyl-sn-glycerol 3-phosphate (lysophosphatidic acid or LPA). Third, the enzyme 1-acyl-sn-glycerol-3-phosphate acyltransferase converts LPA into phosphatidic acid (PA or 1,2-diacyl-sn-glycerol 3-phosphate) by esterifying an acyl-group to the sn-2 position of the glycerol backbone. PA is then transferred to the inner mitochondrial membrane to continue cardiolipin synthesis. Fourth, magnesium-dependent phosphatidate cytidylyltransferase catalyzes the conversion of PA into CDP-diacylglycerol. Fifth, CDP-diacylglycerol--glycerol-3-phosphate 3-phosphatidyltransferase synthesizes phosphatidylglycerophosphate (PGP). Sixth, phosphatidylglycerophosphatase and protein-tyrosine phosphatase dephosphorylates PGP to form phosphatidylglycerol (PG). Last, cardiolipin synthase catalyzes the synthesis of cardiolipin by transferring a phosphatidyl group from a second CDP-diacylglycerol to PG. It requires a divalent metal cation cofactor. Newly synthesized cardiolipins undergo remodeling, a process carried out by the enzyme tafazzin. A mutated tafazzin gene disrupts this post-synthetic remodeling and causes Barth syndrome (BTHS), an X-linked human disease (PMID: 16973164). BTHS patients seem to lack acyl specificity and consequently, many potential cardiolipin species can exist (PMID: 16226238).

## References
PMID 16678169, PMID 21173190, PMID 22409430, PMID 18238778, PMID 16460752, PMID 24549054, PMID 7772607, PMID 14702039, PMID 17974005